Sphingolipid metabolism in Streptococcus mutans SM1
Subsystem of AGORA2 Streptococcus mutans SM1, a genome-scale metabolic model of Streptococcus mutans SM1, version 2.01. It holds 3 reactions and 1 gene.

1. N-Acetyl-D-galactosaminyl-(N-acetylneuraminyl)-D-galactosyl-D-glucosylceramide Hydrolase (AGAGGCERH)
   N-Acetyl-D-galactosaminyl-1,4-beta-N-acetylneuraminyl-2,3-alpha-D- galactosyl-1,4-beta-D-glucosylceramide + H2O <=> N-acetylneuraminate + GA2  (cytosol)
   Genes: SMU98_RS05590

2. (N-Acetylneuraminyl)-D-galactosyl-D-glucosylceramide hydrolase (DGALGCH)
   beta-D-Galactosyl-1,4-beta-D-glucosylceramide + N-acetylneuraminate <=> alpha-N-acetylneuraminosyl-(2->3)-beta-D-galactosyl-(1->4)-beta-D-glucosylceramide(1-) + H2O  (cytosol)
   Genes: SMU98_RS05590

3. Sialidase, Cytosol (Neu2) (NEU21)
   N-acetylneuraminosyl-D-galactosyl-N-acetyl-D-galactosaminyl-(N-acetylneuraminosyl)-D-galactosyl-D-glucosylceramide dianion + H2O => N-acetylneuraminate + ganglioside GM1  (cytosol)
   Genes: SMU98_RS05590